Alternate Carbon and Nitrogen source, Dipeptide Metabolism in an organism or community that the file does not name
Subsystem of eciCHO3595_unblocked (LewisLabUCSD/iCHO3K), a genome-scale metabolic model of an organism or community that the file does not name. It holds 3 reactions and 3 genes.
The model file names no subsystems; reactions are grouped by the subsystem or pathway that their identifiers have in BiGG, VMH, KEGG or MetaCyc, so a group may be only a fragment of its pathway.

1. hydrolysis of glycylphenylalanine, EC 3.4.11.2, 3.4.13
   h2o + glycylphenylalanine → glycine + l-phenylalanine  (cytosol)

2. hydrolysis of glycylycine for uptake
   h2o + glycylglycine c4h8n2o3 → 2 glycine  (cytosol)
   Genes: G_100761203 or G_100760626

3. hydrolysis of Leucylleucine in the small intestine for cellular uptake, EC 3.4.13
   h2o + leucylleucine ⇌ 2 l-leucine  (cytosol)
   Genes: G_100768932

Genes: G_100761203, G_100760626, G_100768932